Starch and sucrose metabolism in Pseudoxanthomonas spadix BD-a59
Subsystem of KBase model GCF_000233915.3, a genome-scale metabolic model of Pseudoxanthomonas spadix BD-a59. It holds 10 reactions and 8 genes.
The model file names no subsystems; reactions are grouped by the subsystem or pathway that their identifiers have in BiGG, VMH, KEGG or MetaCyc, so a group may be only a fragment of its pathway.

- H2O + Maltose -> 2 D-Glucose in the cytosol. maltose glucohydrolase (EC 3.2.1.20), encoded by DSC_RS11340.
- Maltose + Maltotetraose <-> D-Glucose + Maltopentaose in the cytosol. Amylomaltase (maltotetraose) (EC 2.4.1.25, 2.4.1.8, 3.2.1.20), encoded by DSC_RS13310.
- Maltose + Maltopentaose <-> D-Glucose + Maltohexaose in the cytosol. Amylomaltase (maltopentaose) (EC 2.4.1.25, 2.4.1.8, 3.2.1.20), encoded by DSC_RS13310.
- Maltose + Amylotriose <-> D-Glucose + Maltotetraose in the cytosol. Amylomaltase (maltotriose) (EC 2.4.1.25, 2.4.1.8, 3.2.1.20), encoded by DSC_RS13310.
- H2O + TRHL <-> 2 D-Glucose in the cytosol. alpha,alpha-Trehalose glucohydrolase (EC 3.2.1.28), encoded by DSC_RS13965.
- Maltose <-> TRHL in the cytosol. Maltose alpha-D-glucosylmutase (EC 5.4.99.16), encoded by DSC_RS12440.
- H2O + CELB -> 2 beta-D-Glucose in the cytosol. cellobiose glucohydrolase (EC 3.2.1.21), encoded by DSC_RS15490 and DSC_RS05655.
- H2O + Trehalose 6-phosphate -> Phosphate + TRHL in the cytosol. Trehalose-6-phosphate phosphohydrolase (EC 3.1.3.12), encoded by DSC_RS13620.
- CTP + Glucose-1-phosphate <-> PPi + CDP-glucose in the cytosol. CTP:alpha-D-glucose-1-phosphate cytidylyltransferase (EC 2.7.7.33), encoded by DSC_RS00840.
- H2O + CELB -> 2 D-Glucose in the cytosol. cellobiose glucohydrolase (EC 3.2.1.21, 3.2.1.74), encoded by DSC_RS15490 and DSC_RS05655.

Genes: DSC_RS11340, DSC_RS13310, DSC_RS12440, DSC_RS15490, DSC_RS05655, DSC_RS13620, DSC_RS00840, DSC_RS13965